Bile acid metabolism in Enterococcus faecium TX1330
Subsystem of AGORA 1.03 Enterococcus faecium TX1330, a genome-scale metabolic model of Enterococcus faecium TX1330. It holds 4 reactions and 1 gene.

reaction | equation | compartment | EC | gene rule | PMID
Glycochenodeoxycholate hydrolysis by bile salt hydrolase (EC 3.5.1.24) | glycochenodeoxycholate + Water → chenodeoxycholate + Glycine + proton | extracellular space | - | 525279.3.peg.518 | -
Glycocholate hydrolysis by bile salt hydrolase (EC 3.5.1.24) | glycocholate + Water → Cholate + Glycine + proton | extracellular space | - | 525279.3.peg.518 | -
Taurochenodeoxycholate hydrolysis by bile salt hydrolase (EC 3.5.1.24, EC 3.5.1.74) | Water + taurochenodeoxycholate → chenodeoxycholate + proton + Taurine | extracellular space | - | 525279.3.peg.518 | -
Taurocholate hydrolysis by bile salt hydrolase (EC 3.5.1.24) | Water + taurocholate → Cholate + proton + Taurine | extracellular space | - | 525279.3.peg.518 | -